EMBL GEMs Lactococcus lactis subsp lactis Il1403 IL1403: Threonine and Lysine Metabolism
Organism: Lactococcus lactis subsp lactis Il1403 IL1403
13 reactions and 13 genes.
The model file names no subsystems; reactions are grouped by the subsystem or pathway that their identifiers have in BiGG, VMH, KEGG or MetaCyc, so a group may be only a fragment of its pathway.

1. Aspartate kinase (ASPK), EC 2.7.2.4
   L-Aspartate + ATP <=> 4-Phospho-L-aspartate + ADP  (cytosol)
   Genes: NP_266896.1

2. Aspartate-semialdehyde dehydrogenase (ASAD), EC 1.2.1.11
   L-Aspartate 4-semialdehyde + Nicotinamide adenine dinucleotide phosphate + Phosphate <=> 4-Phospho-L-aspartate + H+ + Nicotinamide adenine dinucleotide phosphate - reduced  (cytosol)
   Genes: NP_267778.1

3. L-allo-threonine dehydrogenase (ATHRDHr), EC 1.1.1.381
   L-Allo-threonine + Nicotinamide adenine dinucleotide phosphate <=> L-2-Amino-3-oxobutanoate + H+ + Nicotinamide adenine dinucleotide phosphate - reduced  (cytosol)
   Genes: NP_267465.1 or NP_267694.1

4. Homoserine dehydrogenase (NADPH) (HSDy), EC 1.1.1.3
   L-Homoserine + Nicotinamide adenine dinucleotide phosphate <=> L-Aspartate 4-semialdehyde + H+ + Nicotinamide adenine dinucleotide phosphate - reduced  (cytosol)
   Genes: NP_267315.1

5. Dihydrodipicolinate synthase (DHDPS)
   L-Aspartate 4-semialdehyde + Pyruvate => 2,3-Dihydrodipicolinate + H+ + 2 H2O  (cytosol)
   Genes: NP_267776.1

6. Dihydrodipicolinate reductase (NADPH) (DHDPRy), EC 1.3.1.26
   2,3-Dihydrodipicolinate + H+ + Nicotinamide adenine dinucleotide phosphate - reduced => Nicotinamide adenine dinucleotide phosphate + 2,3,4,5-Tetrahydrodipicolinate  (cytosol)
   Genes: NP_267717.1

7. Tetrahydrodipicolinate succinylase (THDPS), EC 2.3.1.117
   H2O + Succinyl-CoA + 2,3,4,5-Tetrahydrodipicolinate => Coenzyme A + N-Succinyl-2-L-amino-6-oxoheptanedioate  (cytosol)
   Genes: NP_266437.1

8. Succinyldiaminopimelate transaminase (SDPTA), EC 2.6.1.17
   2-Oxoglutarate + N-Succinyl-LL-2,6-diaminoheptanedioate <=> L-Glutamate + N-Succinyl-2-L-amino-6-oxoheptanedioate  (cytosol)

9. Homoserine kinase (HSK), EC 2.7.1.39
   ATP + L-Homoserine => ADP + H+ + O-Phospho-L-homoserine  (cytosol)
   Genes: NP_267316.1

10. Threonine synthase (THRS), EC 4.2.3.1
   H2O + O-Phospho-L-homoserine => Phosphate + L-Threonine  (cytosol)
   Genes: NP_268260.1

11. Succinyl-diaminopimelate desuccinylase (SDPDS), EC 3.5.1.18
   H2O + N-Succinyl-LL-2,6-diaminoheptanedioate => LL-2,6-Diaminoheptanedioate + Succinate  (cytosol)
   Genes: NP_266720.1 or NP_266998.1

12. Diaminopimelate epimerase (DAPE), EC 5.1.1.7
   LL-2,6-Diaminoheptanedioate <=> Meso-2,6-Diaminoheptanedioate  (cytosol)

13. Diaminopimelate decarboxylase (DAPDC), EC 4.1.1.20
   Meso-2,6-Diaminoheptanedioate + H+ => CO2 + L-Lysine  (cytosol)
   Genes: NP_267440.1

Genes: NP_267778.1, NP_266896.1, NP_267465.1, NP_267694.1, NP_267440.1, NP_267717.1, NP_267776.1, NP_267315.1, NP_267316.1, NP_266720.1, NP_266998.1, NP_266437.1, NP_268260.1